Pathway: Microbial metabolism in diverse environments - Actinomadura welshii (part 1 of 3)
KEGG pathway aws01120
Organism: Actinomadura welshii (Prokaryotes > Bacteria > Actinomycetota > Actinomadura)
Projected from a reference pathway through KEGG orthologs, so not all of it need apply to this organism.
Class: Pathway map

Reductive pentose phosphate cycle (Calvin cycle) (module M00165, complete in this genome)
1. CO2 + D-Ribulose 1,5-bisphosphate <=> 3-Phospho-D-glycerate. D-Ribulose 1,5-bisphosphate + CO2 + H2O <=> 2 3-Phospho-D-glycerate (R00024, EC 4.1.1.39). Catalysed by ribulose-bisphosphate carboxylase large chain: ACN3XK_19195, ACN3XK_21515; ribulose-bisphosphate carboxylase small chain: ACN3XK_19200, ACN3XK_21520.
2. 3-Phospho-D-glycerate <=> 3-Phospho-D-glyceroyl phosphate. ATP + 3-Phospho-D-glycerate <=> ADP + 3-Phospho-D-glyceroyl phosphate (R01512, EC 2.7.2.3). Catalysed by phosphoglycerate kinase: ACN3XK_32640, ACN3XK_33820.
3. 3-Phospho-D-glyceroyl phosphate <=> D-Glyceraldehyde 3-phosphate. D-Glyceraldehyde 3-phosphate + Orthophosphate + NAD+ <=> 3-Phospho-D-glyceroyl phosphate + NADH + H+ (R01061, EC 1.2.1.12). Catalysed by glyceraldehyde 3-phosphate dehydrogenase (phosphorylating): gap (ACN3XK_32645), gap (ACN3XK_33825).
4. D-Glyceraldehyde 3-phosphate <=> Glycerone phosphate (R01015, EC 5.3.1.1). Catalysed by triosephosphate isomerase (TIM): tpiA (ACN3XK_32635), tpiA (ACN3XK_33815).
5. D-Glyceraldehyde 3-phosphate + Glycerone phosphate <=> D-Fructose 1,6-bisphosphate. D-Fructose 1,6-bisphosphate <=> Glycerone phosphate + D-Glyceraldehyde 3-phosphate (R01068, EC 4.1.2.13). Catalysed by fructose-bisphosphate aldolase, class II: fbaA (ACN3XK_01955), fbaA (ACN3XK_02265).
6. D-Fructose 1,6-bisphosphate <=> D-Fructose 6-phosphate. D-Fructose 1,6-bisphosphate + H2O <=> D-Fructose 6-phosphate + Orthophosphate (R00762, EC 3.1.3.11). Catalysed by fructose-1,6-bisphosphatase II: glpX (ACN3XK_11970), glpX (ACN3XK_13035).
7. D-Fructose 6-phosphate + D-Glyceraldehyde 3-phosphate <=> D-Erythrose 4-phosphate + D-Xylulose 5-phosphate (R01067, EC 2.2.1.1). Catalysed by transketolase: tkt (ACN3XK_32480), tkt (ACN3XK_33640).
8. D-Erythrose 4-phosphate + Glycerone phosphate <=> Sedoheptulose 1,7-bisphosphate. Sedoheptulose 1,7-bisphosphate <=> Glycerone phosphate + D-Erythrose 4-phosphate (R01829, EC 4.1.2.13). Catalysed by fructose-bisphosphate aldolase, class II: fbaA.
9. From the product of step 7: D-Erythrose 4-phosphate + D-Fructose 6-phosphate <=> Sedoheptulose 7-phosphate + D-Glyceraldehyde 3-phosphate. Sedoheptulose 7-phosphate + D-Glyceraldehyde 3-phosphate <=> D-Erythrose 4-phosphate + D-Fructose 6-phosphate (R08575, EC 2.2.1.2). Catalysed by transaldolase: tal (ACN3XK_32485), tal (ACN3XK_33645).
10. From the product of step 8: Sedoheptulose 1,7-bisphosphate <=> Sedoheptulose 7-phosphate. Reaction R01845. No gene is listed for this step.
11. Sedoheptulose 7-phosphate + D-Glyceraldehyde 3-phosphate <=> D-Ribose 5-phosphate + D-Xylulose 5-phosphate (R01641, EC 2.2.1.1). Catalysed by transketolase: tkt.
12. D-Ribose 5-phosphate <=> D-Ribulose 5-phosphate (R01056, EC 5.3.1.6). Catalysed by ribose 5-phosphate isomerase B: ACN3XK_16305, ACN3XK_16870.
13. From the product of step 11: D-Xylulose 5-phosphate <=> D-Ribulose 5-phosphate. D-Ribulose 5-phosphate <=> D-Xylulose 5-phosphate (R01529, EC 5.1.3.1). Catalysed by ribulose-phosphate 3-epimerase: rpe (ACN3XK_38925), rpe (ACN3XK_40695).
14. D-Ribulose 5-phosphate <=> D-Ribulose 1,5-bisphosphate. ATP + D-Ribulose 5-phosphate <=> ADP + D-Ribulose 1,5-bisphosphate (R01523, EC 2.7.1.19). Catalysed by phosphoribulokinase: ACN3XK_19165, ACN3XK_21485.

Pentose phosphate pathway (Pentose phosphate cycle) (module M00004, complete in this genome)
1. beta-D-Glucose 6-phosphate <=> D-Glucono-1,5-lactone 6-phosphate. beta-D-Glucose 6-phosphate + NADP+ <=> D-Glucono-1,5-lactone 6-phosphate + NADPH + H+ (R02736, EC 1.1.1.363, 1.1.1.49). Catalysed by glucose-6-phosphate 1-dehydrogenase: ACN3XK_02850, ACN3XK_02860, zwf (ACN3XK_32500), zwf (ACN3XK_33660). Alternatively: beta-D-Glucose 6-phosphate + NAD+ <=> D-Glucono-1,5-lactone 6-phosphate + NADH + H+ (R10907, EC 1.1.1.363). Catalysed by glucose-6-phosphate 1-dehydrogenase: ACN3XK_02850, ACN3XK_02860, zwf.
2. D-Glucono-1,5-lactone 6-phosphate <=> 6-Phospho-D-gluconate. D-Glucono-1,5-lactone 6-phosphate + H2O <=> 6-Phospho-D-gluconate (R02035, EC 3.1.1.31). Catalysed by 6-phosphogluconolactonase: pgl (ACN3XK_32510), pgl (ACN3XK_33670).
3. 6-Phospho-D-gluconate <=> D-Ribulose 5-phosphate. 6-Phospho-D-gluconate + NADP+ <=> D-Ribulose 5-phosphate + CO2 + NADPH + H+ (R01528, EC 1.1.1.44). Catalysed by 6-phosphogluconate dehydrogenase: gndA (ACN3XK_37890), gndA (ACN3XK_39625), gnd (ACN3XK_64180), gnd (ACN3XK_64275). Alternatively: 6-Phospho-D-gluconate + NAD+ <=> D-Ribulose 5-phosphate + CO2 + NADH + H+ (R10221, EC 1.1.1.343). Catalysed by 6-phosphogluconate dehydrogenase: gndA, gnd.
4. D-Ribulose 5-phosphate <=> D-Xylulose 5-phosphate. Reaction R01529 (rpe), as in step 13 of module M00165.
5. From the product of step 3: D-Ribulose 5-phosphate <=> D-Ribose 5-phosphate. Reaction R01056 (ACN3XK_16305, ACN3XK_16870), as in step 12 of module M00165.
6. D-Ribose 5-phosphate + D-Xylulose 5-phosphate <=> Sedoheptulose 7-phosphate + D-Glyceraldehyde 3-phosphate. Reaction R01641 (tkt), as in step 11 of module M00165.
7. Sedoheptulose 7-phosphate + D-Glyceraldehyde 3-phosphate <=> D-Erythrose 4-phosphate + D-Fructose 6-phosphate. Reaction R08575 (tal), as in step 9 of module M00165.
8. D-Erythrose 4-phosphate + D-Xylulose 5-phosphate <=> D-Fructose 6-phosphate + D-Glyceraldehyde 3-phosphate. Reaction R01067 (tkt), as in step 7 of module M00165.
9. D-Fructose 6-phosphate <=> alpha-D-Glucose 6-phosphate. alpha-D-Glucose 6-phosphate <=> D-Fructose 6-phosphate (R13199, EC 5.3.1.9). Catalysed by glucose-6-phosphate isomerase: pgi (ACN3XK_29085), pgi (ACN3XK_30025), ACN3XK_32490, ACN3XK_32495, ACN3XK_33650, ACN3XK_33655.
10. alpha-D-Glucose 6-phosphate <=> beta-D-Glucose 6-phosphate (R02739, EC 5.3.1.9). Catalysed by glucose-6-phosphate isomerase: pgi, ACN3XK_32490, ACN3XK_32495, ACN3XK_33650, ACN3XK_33655.

Trans-cinnamate degradation, trans-cinnamate => acetyl-CoA (module M00545, complete in this genome)
1. trans-Cinnamate <=> cis-3-(3-Carboxyethenyl)-3,5-cyclohexadiene-1,2-diol. trans-Cinnamate + Oxygen + NADH + H+ <=> cis-3-(3-Carboxyethenyl)-3,5-cyclohexadiene-1,2-diol + NAD+ (R06783, EC 1.14.12.19). Catalysed by 3-phenylpropionate/trans-cinnamate dioxygenase ferredoxin reductase component: ACN3XK_20385, ACN3XK_39120, ACN3XK_40890, ACN3XK_41765, ACN3XK_43425.
2. cis-3-(3-Carboxyethenyl)-3,5-cyclohexadiene-1,2-diol <=> trans-2,3-Dihydroxycinnamate. Reaction R06785. No gene is listed for this step.
3. From the substrate of step 1: trans-Cinnamate => trans-3-Hydroxycinnamate. Reaction R06781. No gene is listed for this step.
4. trans-3-Hydroxycinnamate <=> trans-2,3-Dihydroxycinnamate. trans-3-Hydroxycinnamate + Oxygen + NADH + H+ <=> trans-2,3-Dihydroxycinnamate + H2O + NAD+ (R06787, EC 1.14.13.127). Catalysed by 3-(3-hydroxy-phenyl)propionate hydroxylase: ACN3XK_25435, ACN3XK_25775, ACN3XK_68835.
5. trans-2,3-Dihydroxycinnamate <=> 2-Hydroxy-6-ketononatrienedioate. trans-2,3-Dihydroxycinnamate + Oxygen <=> 2-Hydroxy-6-ketononatrienedioate (R06788, EC 1.13.11.16). Catalysed by 2,3-dihydroxyphenylpropionate 1,2-dioxygenase: ACN3XK_68820.
6. 2-Hydroxy-6-ketononatrienedioate <=> 2-Hydroxy-2,4-pentadienoate. 2-Hydroxy-6-ketononatrienedioate + H2O <=> 2-Hydroxy-2,4-pentadienoate + Fumarate (R06789, EC 3.7.1.14). Catalysed by 2-hydroxy-6-oxonona-2,4-dienedioate hydrolase: ACN3XK_68825.
7. 2-Hydroxy-2,4-pentadienoate <=> 4-Hydroxy-2-oxopentanoate. 2-Hydroxy-2,4-pentadienoate + H2O <=> 4-Hydroxy-2-oxopentanoate (R02601, EC 4.2.1.80). Catalysed by 2-keto-4-pentenoate hydratase: ACN3XK_27195, ACN3XK_27365, ACN3XK_34595, ACN3XK_35200, ACN3XK_65455.
8. 4-Hydroxy-2-oxopentanoate <=> Acetaldehyde. Acetaldehyde + Pyruvate <=> 4-Hydroxy-2-oxopentanoate (R00750, EC 4.1.3.39). Catalysed by 4-hydroxy 2-oxovalerate aldolase: dmpG (ACN3XK_27205), dmpG (ACN3XK_27375), dmpG (ACN3XK_65465).
9. Acetaldehyde <=> Acetyl-CoA. Acetaldehyde + CoA + NAD+ <=> Acetyl-CoA + NADH + H+ (R00228, EC 1.2.1.10). Catalysed by acetaldehyde dehydrogenase: ACN3XK_27200, ACN3XK_27370, ACN3XK_65460.

Ectoine biosynthesis, aspartate => ectoine (module M00033, complete in this genome)
1. L-Aspartate <=> 4-Phospho-L-aspartate. ATP + L-Aspartate <=> ADP + 4-Phospho-L-aspartate (R00480, EC 2.7.2.4). Catalysed by aspartate kinase: ACN3XK_63025, ACN3XK_63345.
2. 4-Phospho-L-aspartate <=> L-Aspartate 4-semialdehyde. L-Aspartate 4-semialdehyde + Orthophosphate + NADP+ <=> 4-Phospho-L-aspartate + NADPH + H+ (R02291, EC 1.2.1.11). Catalysed by aspartate-semialdehyde dehydrogenase: ACN3XK_05445, ACN3XK_05695, ACN3XK_63340.
3. L-Aspartate 4-semialdehyde <=> L-2,4-Diaminobutanoate. L-Glutamate + L-Aspartate 4-semialdehyde <=> 2-Oxoglutarate + L-2,4-Diaminobutanoate (R06977, EC 2.6.1.76). Catalysed by diaminobutyrate-2-oxoglutarate transaminase: ectB (ACN3XK_38030), ectB (ACN3XK_39765).
4. L-2,4-Diaminobutanoate <=> N(gamma)-Acetyldiaminobutyrate. L-2,4-Diaminobutanoate + Acetyl-CoA <=> N(gamma)-Acetyldiaminobutyrate + CoA (R06978, EC 2.3.1.178). Catalysed by L-2,4-diaminobutyric acid acetyltransferase: ectA (ACN3XK_38025), ectA (ACN3XK_39760).
5. N(gamma)-Acetyldiaminobutyrate <=> Ectoine. N(gamma)-Acetyldiaminobutyrate <=> H2O + Ectoine (R06979, EC 4.2.1.108). Catalysed by L-ectoine synthase: ACN3XK_38035, ACN3XK_39770.

Entner-Doudoroff pathway, glucose-6P => glyceraldehyde-3P + pyruvate (module M00008, complete in this genome)
1. beta-D-Glucose 6-phosphate <=> D-Glucono-1,5-lactone 6-phosphate. Reaction R02736 (ACN3XK_02850, ACN3XK_02860, zwf), as in step 1 of module M00004.
2. D-Glucono-1,5-lactone 6-phosphate <=> 6-Phospho-D-gluconate. Reaction R02035 (pgl), as in step 2 of module M00004.
3. 6-Phospho-D-gluconate <=> 2-Dehydro-3-deoxy-6-phospho-D-gluconate. 6-Phospho-D-gluconate <=> 2-Dehydro-3-deoxy-6-phospho-D-gluconate + H2O (R02036, EC 4.2.1.12). Catalysed by phosphogluconate dehydratase: edd (ACN3XK_20025), edd (ACN3XK_22275).
4. 2-Dehydro-3-deoxy-6-phospho-D-gluconate <=> D-Glyceraldehyde 3-phosphate + Pyruvate (R05605, EC 4.1.2.14). Catalysed by 2-dehydro-3-deoxyphosphogluconate aldolase / (4S)-4-hydroxy-2-oxoglutarate aldolase: eda (ACN3XK_20035), eda (ACN3XK_22285).

Dissimilatory nitrate reduction, nitrate => ammonia (module M00530, complete in this genome)
1. Nitrate <=> Nitrite. Nitrite + Acceptor + H2O <=> Nitrate + Reduced acceptor (R00798, EC 1.7.99.-). Catalysed by nitrate reductase / nitrite oxidoreductase, alpha subunit: ACN3XK_27175, ACN3XK_27340; nitrate reductase / nitrite oxidoreductase, beta subunit: narH (ACN3XK_27170), narH (ACN3XK_27335); nitrate reductase gamma subunit: narI (ACN3XK_27160), narI (ACN3XK_27325). Alternatively: Nitrate + Hydroquinone <=> Nitrite + Quinone + H2O (R09497, EC 1.7.5.1). Catalysed by nitrate reductase / nitrite oxidoreductase, alpha subunit: ACN3XK_27175, ACN3XK_27340; nitrate reductase / nitrite oxidoreductase, beta subunit: narH; nitrate reductase gamma subunit: narI.
2. Nitrite <=> Ammonia. Ammonia + 3 NAD+ + 2 H2O <=> Nitrite + 3 NADH + 3 H+ (R00787, EC 1.7.1.15). Catalysed by nitrite reductase (NADH) large subunit: nirB (ACN3XK_31800), nirB (ACN3XK_32945); nitrite reductase (NADH) small subunit: nirD (ACN3XK_29295), nirD (ACN3XK_30245).

CAM (Crassulacean acid metabolism), dark (module M00168, complete in this genome)
1. Phosphoenolpyruvate + CO2 <=> Oxaloacetate. Orthophosphate + Oxaloacetate <=> H2O + Phosphoenolpyruvate + CO2 (R00345, EC 4.1.1.31). Catalysed by phosphoenolpyruvate carboxylase: ACN3XK_54395, ACN3XK_55775.
2. Oxaloacetate <=> (S)-Malate. (S)-Malate + NAD+ <=> Oxaloacetate + NADH + H+ (R00342, EC 1.1.1.37). Catalysed by malate dehydrogenase: ACN3XK_56275, ACN3XK_56840.

Reductive citrate cycle (Arnon-Buchanan cycle) (module M00173, partly present)
1. Acetyl-CoA <=> Pyruvate. 2 Reduced ferredoxin + Acetyl-CoA + CO2 + 2 H+ <=> 2 Oxidized ferredoxin + Pyruvate + CoA (R01196, EC 1.2.7.11). Catalysed by 2-oxoglutarate/2-oxoacid ferredoxin oxidoreductase subunit alpha: ACN3XK_58545, ACN3XK_59385; 2-oxoglutarate/2-oxoacid ferredoxin oxidoreductase subunit beta: ACN3XK_58550, ACN3XK_59390.
2. Pyruvate <=> Phosphoenolpyruvate. ATP + Pyruvate + Orthophosphate <=> AMP + Phosphoenolpyruvate + Diphosphate (R00206, EC 2.7.9.1). Catalysed by pyruvate, orthophosphate dikinase: ppdK (ACN3XK_41780), ppdK (ACN3XK_43440), ACN3XK_71970.
3. Phosphoenolpyruvate <=> Oxaloacetate. Reaction R00345 (ACN3XK_54395, ACN3XK_55775), as in step 1 of module M00168.
Alternative to steps 2-3: Pyruvate <=> Oxaloacetate. ATP + Pyruvate + HCO3- <=> ADP + Orthophosphate + Oxaloacetate (R00344, EC 6.4.1.1). Catalysed by pyruvate carboxylase: ACN3XK_53560, ACN3XK_54920.
4. Oxaloacetate <=> (S)-Malate. Reaction R00342 (ACN3XK_56275, ACN3XK_56840), as in step 2 of module M00168.
5. (S)-Malate <=> Fumarate. (S)-Malate <=> Fumarate + H2O (R01082, EC 4.2.1.2). Catalysed by fumarate hydratase, class I: ACN3XK_11935, ACN3XK_13000; fumarate hydratase, class II: ACN3XK_11925, ACN3XK_12990.
6. Fumarate <=> Succinate. Quinone + Succinate <=> Hydroquinone + Fumarate (R02164, EC 1.3.5.1). Catalysed by succinate dehydrogenase flavoprotein subunit: ACN3XK_12290, ACN3XK_12325, ACN3XK_13295, ACN3XK_13330; succinate dehydrogenase iron-sulfur subunit: ACN3XK_12295, ACN3XK_12320, ACN3XK_13300, ACN3XK_13325.
7. Succinate <=> Succinyl-CoA. ATP + Succinate + CoA <=> ADP + Orthophosphate + Succinyl-CoA (R00405, EC 6.2.1.5). Catalysed by succinyl-CoA synthetase alpha subunit: sucD (ACN3XK_56325), sucD (ACN3XK_56890); succinyl-CoA synthetase beta subunit: sucC (ACN3XK_56330), sucC (ACN3XK_56895).
8. Succinyl-CoA <=> 2-Oxoglutarate. 2 Reduced ferredoxin + Succinyl-CoA + CO2 + 2 H+ <=> 2 Oxidized ferredoxin + 2-Oxoglutarate + CoA (R01197, EC 1.2.7.11, 1.2.7.3). Catalysed by 2-oxoglutarate/2-oxoacid ferredoxin oxidoreductase subunit alpha: ACN3XK_58545, ACN3XK_59385; 2-oxoglutarate/2-oxoacid ferredoxin oxidoreductase subunit beta: ACN3XK_58550, ACN3XK_59390.
9. 2-Oxoglutarate <=> Isocitrate. Isocitrate + NADP+ <=> 2-Oxoglutarate + CO2 + NADPH + H+ (R00267, EC 1.1.1.42). Catalysed by isocitrate dehydrogenase: ACN3XK_56280, ACN3XK_56845.
10. Isocitrate <=> cis-Aconitate. Isocitrate <=> cis-Aconitate + H2O (R01900, EC 4.2.1.3). Catalysed by aconitate hydratase A / 2-methylisocitrate dehydratase: acnA (ACN3XK_20155), acnA (ACN3XK_22385), ACN3XK_35380.
11. cis-Aconitate <=> Citrate. Citrate <=> cis-Aconitate + H2O (R01325, EC 4.2.1.3). Catalysed by aconitate hydratase A / 2-methylisocitrate dehydratase: acnA, ACN3XK_35380.
12. Citrate <=> (3S)-Citryl-CoA. Reaction R01322. No gene is listed for this step.
13. (3S)-Citryl-CoA <=> Oxaloacetate + Acetyl-CoA. Reaction R00354. No gene is listed for this step.

Catechol meta-cleavage, catechol => acetyl-CoA / 4-methylcatechol => propanoyl-CoA (module M00569, partly present)
1. Catechol <=> 2-Hydroxymuconate semialdehyde. Reaction R00816. No gene is listed for this step.
2. 2-Hydroxymuconate semialdehyde <=> 2-Hydroxymuconate. 2-Hydroxymuconate semialdehyde + NAD+ + H2O <=> 2-Hydroxymuconate + NADH + H+ (R02762, EC 1.2.1.85). Catalysed by aminomuconate-semialdehyde/2-hydroxymuconate-6-semialdehyde dehydrogenase: ACN3XK_06445, ACN3XK_26865, ACN3XK_34600, ACN3XK_35205.
3. 2-Hydroxymuconate <=> gamma-Oxalocrotonate (R03966, EC 5.3.2.6). Catalysed by 4-oxalocrotonate tautomerase: ACN3XK_26870.
4. gamma-Oxalocrotonate <=> 2-Hydroxy-2,4-pentadienoate. gamma-Oxalocrotonate <=> 2-Hydroxy-2,4-pentadienoate + CO2 (R02602, EC 4.1.1.77). Catalysed by 2-oxo-3-hexenedioate decarboxylase: ACN3XK_34590, ACN3XK_35195.
Alternative to steps 2-4: 2-Hydroxymuconate semialdehyde <=> 2-Hydroxy-2,4-pentadienoate. 2-Hydroxy-2,4-pentadienoate + Formate <=> 2-Hydroxymuconate semialdehyde + H2O (R02604, EC 3.7.1.9). Catalysed by 2-hydroxymuconate-semialdehyde hydrolase: ACN3XK_06585, ACN3XK_06595, ACN3XK_06655, ACN3XK_06665.
5. 2-Hydroxy-2,4-pentadienoate <=> 4-Hydroxy-2-oxopentanoate. Reaction R02601 (ACN3XK_27195, ACN3XK_27365, ACN3XK_34595, ACN3XK_35200, ACN3XK_65455), as in step 7 of module M00545.
6. 4-Hydroxy-2-oxopentanoate <=> Pyruvate + Acetaldehyde. Reaction R00750 (dmpG), as in step 8 of module M00545.
7. Acetaldehyde <=> Acetyl-CoA. Reaction R00228 (ACN3XK_27200, ACN3XK_27370, ACN3XK_65460), as in step 9 of module M00545.
8. New starting compound: 4-Methylcatechol <=> 2-Hydroxy-5-methyl-cis,cis-muconic semialdehyde. Reaction R05295. No gene is listed for this step.
9. 2-Hydroxy-5-methyl-cis,cis-muconic semialdehyde <=> 2-Hydroxy-5-methyl-cis,cis-muconate. 2-Hydroxy-5-methyl-cis,cis-muconic semialdehyde + NAD+ + H2O <=> 2-Hydroxy-5-methyl-cis,cis-muconate + NADH + H+ (R05353, EC 1.2.1.85). Catalysed by aminomuconate-semialdehyde/2-hydroxymuconate-6-semialdehyde dehydrogenase: ACN3XK_06445, ACN3XK_26865, ACN3XK_34600, ACN3XK_35205.
10. 2-Hydroxy-5-methyl-cis,cis-muconate <=> 2-Oxo-5-methyl-cis-muconate (R05389, EC 5.3.2.6). Catalysed by 4-oxalocrotonate tautomerase: ACN3XK_26870.
11. 2-Oxo-5-methyl-cis-muconate <=> 2-Hydroxy-cis-hex-2,4-dienoate. 2-Oxo-5-methyl-cis-muconate <=> 2-Hydroxy-cis-hex-2,4-dienoate + CO2 (R05374, EC 4.1.1.77). Catalysed by 2-oxo-3-hexenedioate decarboxylase: ACN3XK_34590, ACN3XK_35195.
Alternative to steps 9-11: 2-Hydroxy-5-methyl-cis,cis-muconic semialdehyde <=> 2-Hydroxy-cis-hex-2,4-dienoate. 2-Hydroxy-5-methyl-cis,cis-muconic semialdehyde + H2O <=> Formate + 2-Hydroxy-cis-hex-2,4-dienoate (R05865, EC 3.7.1.9). Catalysed by 2-hydroxymuconate-semialdehyde hydrolase: ACN3XK_06585, ACN3XK_06595, ACN3XK_06655, ACN3XK_06665.
12. 2-Hydroxy-cis-hex-2,4-dienoate <=> 4-Hydroxy-2-oxohexanoic acid. Reaction R05864. No gene is listed for this step.
13. 4-Hydroxy-2-oxohexanoic acid <=> Pyruvate + Propanal. Reaction R05298. No gene is listed for this step.
14. Propanal <=> Propanoyl-CoA. Reaction R09097. No gene is listed for this step.

Phenylacetate degradation, phenylaxetate => acetyl-CoA/succinyl-CoA (module M00878, partly present)
1. Phenylacetic acid <=> Phenylacetyl-CoA. ATP + Phenylacetic acid + CoA <=> AMP + Diphosphate + Phenylacetyl-CoA (R02539, EC 6.2.1.30). Catalysed by phenylacetate-CoA ligase: ACN3XK_06325, ACN3XK_17745, ACN3XK_18370.
2. Phenylacetyl-CoA <=> 2-(1,2-Epoxy-1,2-dihydrophenyl)acetyl-CoA. Phenylacetyl-CoA + Oxygen + NADPH + H+ <=> 2-(1,2-Epoxy-1,2-dihydrophenyl)acetyl-CoA + H2O + NADP+ (R09838, EC 1.14.13.149). Catalysed by ring-1,2-phenylacetyl-CoA epoxidase subunit PaaA: paaA (ACN3XK_05965), paaA (ACN3XK_06215); ring-1,2-phenylacetyl-CoA epoxidase subunit PaaB: paaB (ACN3XK_05970), paaB (ACN3XK_06220); ring-1,2-phenylacetyl-CoA epoxidase subunit PaaC: paaC (ACN3XK_05975), paaC (ACN3XK_06225); ring-1,2-phenylacetyl-CoA epoxidase subunit PaaD: paaD (ACN3XK_05980), paaD (ACN3XK_06230); ring-1,2-phenylacetyl-CoA epoxidase subunit PaaE: paaE (ACN3XK_05985), paaE (ACN3XK_06235).
3. 2-(1,2-Epoxy-1,2-dihydrophenyl)acetyl-CoA <=> 2-Oxepin-2(3H)-ylideneacetyl-CoA (R09837, EC 5.3.3.18). Catalysed by 2-(1,2-epoxy-1,2-dihydrophenyl)acetyl-CoA isomerase: ACN3XK_13900, ACN3XK_14115, ACN3XK_15040, ACN3XK_69155, ACN3XK_69515.
4. 2-Oxepin-2(3H)-ylideneacetyl-CoA <=> 3-Oxo-5,6-dehydrosuberyl-CoA semialdehyde. 2-Oxepin-2(3H)-ylideneacetyl-CoA + H2O <=> 3-Oxo-5,6-dehydrosuberyl-CoA semialdehyde (R09836, EC 3.3.2.12). Catalysed by oxepin-CoA hydrolase / 3-oxo-5,6-dehydrosuberyl-CoA semialdehyde dehydrogenase: paaZ (ACN3XK_29070), paaZ (ACN3XK_30005).
5. 3-Oxo-5,6-dehydrosuberyl-CoA semialdehyde <=> 3-Oxo-5,6-dehydrosuberyl-CoA. 3-Oxo-5,6-dehydrosuberyl-CoA semialdehyde + NADP+ + H2O <=> 3-Oxo-5,6-dehydrosuberyl-CoA + NADPH + H+ (R09820, EC 1.2.1.91). Catalysed by oxepin-CoA hydrolase / 3-oxo-5,6-dehydrosuberyl-CoA semialdehyde dehydrogenase: paaZ.
6. 3-Oxo-5,6-dehydrosuberyl-CoA <=> 5-Carboxy-2-pentenoyl-CoA. 3-Oxo-5,6-dehydrosuberyl-CoA + CoA <=> 5-Carboxy-2-pentenoyl-CoA + Acetyl-CoA (R09839, EC 2.3.1.223). Catalysed by 2-(1,2-epoxy-1,2-dihydrophenyl)acetyl-CoA isomerase: ACN3XK_13900, ACN3XK_14115, ACN3XK_15040, ACN3XK_69155, ACN3XK_69515.
7. 5-Carboxy-2-pentenoyl-CoA <=> (3S)-3-Hydroxyadipyl-CoA. 5-Carboxy-2-pentenoyl-CoA + H2O <=> (3S)-3-Hydroxyadipyl-CoA (R06942, EC 4.2.1.17). Catalysed by enoyl-CoA hydratase: ACN3XK_21150, ACN3XK_23315, ACN3XK_45220, ACN3XK_46190, ACN3XK_48295, ACN3XK_48885.
8. (3S)-3-Hydroxyadipyl-CoA <=> 3-Oxoadipyl-CoA. (3S)-3-Hydroxyadipyl-CoA + NAD+ <=> 3-Oxoadipyl-CoA + NADH + H+ (R06941, EC 1.1.1.157). Catalysed by 3-hydroxybutyryl-CoA dehydrogenase: ACN3XK_02370, ACN3XK_02495, ACN3XK_51370, ACN3XK_52285, ACN3XK_71165, ACN3XK_71175.
9. 3-Oxoadipyl-CoA <=> Succinyl-CoA. Succinyl-CoA + Acetyl-CoA <=> CoA + 3-Oxoadipyl-CoA (R00829, EC 2.3.1.16). Catalysed by acetyl-CoA acyltransferase: ACN3XK_09600, ACN3XK_10350, ACN3XK_20245, ACN3XK_22515, ACN3XK_24370, ACN3XK_24465, ACN3XK_35810, ACN3XK_36460, ACN3XK_46640, ACN3XK_47370, ACN3XK_51060, ACN3XK_67915.

F420 biosynthesis, archaea (module M00378, partly present)
1. 5-Amino-6-(1-D-ribitylamino)uracil <=> 5-Amino-5-(4-hydroxybenzyl)-6-(D-ribitylimino)-5,6-dihydrouracil. 5-Amino-6-(1-D-ribitylamino)uracil + L-Tyrosine + S-Adenosyl-L-methionine <=> 5-Amino-5-(4-hydroxybenzyl)-6-(D-ribitylimino)-5,6-dihydrouracil + Iminoglycine + L-Methionine + 5'-Deoxyadenosine (R12161, EC 2.5.1.147). Catalysed by FO synthase: ACN3XK_54045, ACN3XK_55435.
2. 5-Amino-5-(4-hydroxybenzyl)-6-(D-ribitylimino)-5,6-dihydrouracil <=> 7,8-Didemethyl-8-hydroxy-5-deazariboflavin. 5-Amino-5-(4-hydroxybenzyl)-6-(D-ribitylimino)-5,6-dihydrouracil + S-Adenosyl-L-methionine <=> 7,8-Didemethyl-8-hydroxy-5-deazariboflavin + Ammonia + L-Methionine + 5'-Deoxyadenosine (R12162, EC 4.3.1.32). Catalysed by FO synthase: ACN3XK_54045, ACN3XK_55435.
3. New starting compound: (2S)-2-Phospholactate <=> (2S)-Lactyl-2-diphospho-5'-guanosine. (2S)-2-Phospholactate + GTP <=> (2S)-Lactyl-2-diphospho-5'-guanosine + Diphosphate (R09397, EC 2.7.7.68). Catalysed by 2-phospho-L-lactate/phosphoenolpyruvate guanylyltransferase: cofC (ACN3XK_44830), cofC (ACN3XK_45725).
4. (2S)-Lactyl-2-diphospho-5'-guanosine + 7,8-Didemethyl-8-hydroxy-5-deazariboflavin <=> Coenzyme F420-0. 7,8-Didemethyl-8-hydroxy-5-deazariboflavin + (2S)-Lactyl-2-diphospho-5'-guanosine <=> Coenzyme F420-0 + GMP (R09398, EC 2.7.8.28). Catalysed by LPPG:FO 2-phospho-L-lactate transferase: cofD (ACN3XK_54035), cofD (ACN3XK_55425).
5. Coenzyme F420-0 <=> Coenzyme F420-1. Coenzyme F420-0 + GTP + L-Glutamate <=> Coenzyme F420-1 + GDP + Orthophosphate (R09399, EC 6.3.2.31). Catalysed by dehydro coenzyme F420 reductase / coenzyme F420-0:L-glutamate ligase / coenzyme F420-1:gamma-L-glutamate ligase: ACN3XK_54040, ACN3XK_55430.
6. Coenzyme F420-1 <=> Coenzyme F420. Coenzyme F420-1 + GTP + L-Glutamate <=> Coenzyme F420 + GDP + Orthophosphate (R09400, EC 6.3.2.34). Catalysed by dehydro coenzyme F420 reductase / coenzyme F420-0:L-glutamate ligase / coenzyme F420-1:gamma-L-glutamate ligase: ACN3XK_54040, ACN3XK_55430.

Xylene degradation, xylene => methylbenzoate (module M00537, partly present)
1. p-Xylene <=> 4-Methylbenzyl alcohol. Reaction R05288. No gene is listed for this step.
2. 4-Methylbenzyl alcohol <=> p-Tolualdehyde. 4-Methylbenzyl alcohol + NAD+ <=> p-Tolualdehyde + NADH + H+ (R05282, EC 1.1.1.90). Catalysed by aryl-alcohol dehydrogenase: ACN3XK_61035, ACN3XK_61190, ACN3XK_61905, ACN3XK_62365, ACN3XK_72635.
3. p-Tolualdehyde <=> Toluate. p-Tolualdehyde + NADP+ + H2O <=> Toluate + NADPH + H+ (R05289, EC 1.2.1.28). Catalysed by benzaldehyde dehydrogenase (NAD): ACN3XK_26770, ACN3XK_26780.
4. New starting compound: o-Xylene <=> 2-Methylbenzyl alcohol. Reaction R05442. No gene is listed for this step.
5. 2-Methylbenzyl alcohol <=> 2-Methylbenzaldehyde. 2-Methylbenzyl alcohol + NAD+ <=> 2-Methylbenzaldehyde + NADH + H+ (R05348, EC 1.1.1.90). Catalysed by aryl-alcohol dehydrogenase: ACN3XK_61035, ACN3XK_61190, ACN3XK_61905, ACN3XK_62365, ACN3XK_72635.
6. 2-Methylbenzaldehyde <=> o-Toluate. 2-Methylbenzaldehyde + NADP+ + H2O <=> o-Toluate + NADPH + H+ (R05663, EC 1.2.1.28). Catalysed by benzaldehyde dehydrogenase (NAD): ACN3XK_26770, ACN3XK_26780.
7. New starting compound: m-Xylene <=> 3-Methylbenzyl alcohol. Reaction R05443. No gene is listed for this step.
8. 3-Methylbenzyl alcohol <=> 3-Methylbenzaldehyde. 3-Methylbenzyl alcohol + NAD+ <=> 3-Methylbenzaldehyde + NADH + H+ (R05347, EC 1.1.1.90). Catalysed by aryl-alcohol dehydrogenase: ACN3XK_61035, ACN3XK_61190, ACN3XK_61905, ACN3XK_62365, ACN3XK_72635.
9. 3-Methylbenzaldehyde <=> m-Methylbenzoate. 3-Methylbenzaldehyde + NADP+ + H2O <=> m-Methylbenzoate + NADPH + H+ (R05664, EC 1.2.1.28). Catalysed by benzaldehyde dehydrogenase (NAD): ACN3XK_26770, ACN3XK_26780.

Assimilatory sulfate reduction, sulfate => H2S (module M00176, partly present)
1. Sulfate <=> Adenylyl sulfate. ATP + Sulfate <=> Diphosphate + Adenylyl sulfate (R00529, EC 2.7.7.4). Catalysed by sulfate adenylyltransferase subunit 1: ACN3XK_11575, ACN3XK_12630; sulfate adenylyltransferase subunit 2: cysD (ACN3XK_11570), cysD (ACN3XK_12625); sulfate adenylyltransferase: cysC (ACN3XK_11655), cysC (ACN3XK_12710).
2. Adenylyl sulfate <=> 3'-Phosphoadenylyl sulfate. Reaction R00509. No gene is listed for this step.
3. 3'-Phosphoadenylyl sulfate <=> Sulfite. Thioredoxin + 3'-Phosphoadenylyl sulfate <=> Thioredoxin disulfide + Sulfite + Adenosine 3',5'-bisphosphate (R02021, EC 1.8.4.8). Catalysed by phosphoadenosine phosphosulfate reductase: ACN3XK_20570, ACN3XK_22690.
4. Sulfite <=> Hydrogen sulfide. Hydrogen sulfide + 6 Oxidized ferredoxin + 3 H2O <=> Sulfite + 6 Reduced ferredoxin + 6 H+ (R00859, EC 1.8.7.1). Catalysed by sulfite reductase (ferredoxin): ACN3XK_20580, ACN3XK_22700.

Denitrification, nitrate => nitrogen (module M00529, partly present)
1. Nitrate <=> Nitrite. Reaction R00798 (ACN3XK_27175, ACN3XK_27340, narH, narI), as in step 1 of module M00530.
2. Nitrite <=> Nitric oxide. Nitric oxide + H2O + Ferricytochrome c <=> Nitrite + Ferrocytochrome c + H+ (R00783, EC 1.7.2.1). Catalysed by nitrite reductase (NO-forming): ACN3XK_14550. Alternatively: Nitric oxide + H2O + Oxidized azurin <=> Nitrite + Reduced azurin + H+ (R00785, EC 1.7.2.1). Catalysed by nitrite reductase (NO-forming): ACN3XK_14550.
3. Nitric oxide <=> Nitrous oxide. Reaction R00294. No gene is listed for this step.
4. Nitrous oxide <=> Nitrogen. Reaction R02804. No gene is listed for this step.

Toluene degradation, toluene => benzoate (module M00538, partly present)
1. Toluene <=> Benzyl alcohol. Reaction R02550. No gene is listed for this step.
2. Benzyl alcohol <=> Benzaldehyde. Benzyl alcohol + NAD+ <=> Benzaldehyde + NADH + H+ (R01763, EC 1.1.1.90). Catalysed by aryl-alcohol dehydrogenase: ACN3XK_61035, ACN3XK_61190, ACN3XK_61905, ACN3XK_62365, ACN3XK_72635.
3. Benzaldehyde <=> Benzoate. Benzaldehyde + NAD+ + H2O <=> Benzoate + NADH + H+ (R01419, EC 1.2.1.28). Catalysed by benzaldehyde dehydrogenase (NAD): ACN3XK_26770, ACN3XK_26780.

Further reactions
Acetyl-CoA <=> Malonyl-CoA. ATP + Acetyl-CoA + HCO3- <=> ADP + Orthophosphate + Malonyl-CoA (R00742, EC 6.4.1.2). Catalysed by acetyl-CoA carboxylase, biotin carboxylase subunit: ACN3XK_46965, ACN3XK_47720, ACN3XK_69440; acetyl-CoA/propionyl-CoA/long-chain acyl-CoA carboxylase, biotin carboxylase, biotin carboxyl carrier protein: ACN3XK_54495, ACN3XK_55905.
3-Hydroxypropionyl-CoA <=> Propenoyl-CoA. 3-Hydroxypropionyl-CoA <=> Propenoyl-CoA + H2O (R03045, EC 4.2.1.116, 4.2.1.17). Catalysed by enoyl-CoA hydratase: ACN3XK_21150, ACN3XK_23315, ACN3XK_45220, ACN3XK_46190, ACN3XK_48295, ACN3XK_48885; 3-hydroxypropionyl-coenzyme A dehydratase: ACN3XK_05505, ACN3XK_05765.
Propanoyl-CoA <=> (S)-Methylmalonyl-CoA. ATP + Propanoyl-CoA + HCO3- <=> ADP + Orthophosphate + (S)-Methylmalonyl-CoA (R01859, EC 6.4.1.3). Catalysed by acetyl-CoA/propionyl-CoA/long-chain acyl-CoA carboxylase, biotin carboxylase, biotin carboxyl carrier protein: ACN3XK_54495, ACN3XK_55905; propionyl-CoA/long-chain acyl-CoA carboxylase carboxyl transferase subunit: ACN3XK_54400, ACN3XK_55780.
(S)-Methylmalonyl-CoA <=> (R)-Methylmalonyl-CoA. (R)-Methylmalonyl-CoA <=> (S)-Methylmalonyl-CoA (R02765, EC 5.1.99.1). Catalysed by methylmalonyl-CoA/ethylmalonyl-CoA epimerase: mce (ACN3XK_51340), mce (ACN3XK_52255).
(R)-Methylmalonyl-CoA <=> Succinyl-CoA (R00833, EC 5.4.99.2). Catalysed by methylmalonyl-CoA mutase: ACN3XK_28295, scpA (ACN3XK_28300), ACN3XK_28535, scpA (ACN3XK_28540).
2-Methylfumaryl-CoA <=> 3-Methylfumaryl-CoA (R09283, EC 5.4.1.3). Catalysed by 2-methylfumaryl-CoA isomerase: ACN3XK_39040, ACN3XK_40810.
Crotonoyl-CoA <=> (S)-3-Hydroxybutanoyl-CoA. (S)-3-Hydroxybutanoyl-CoA <=> Crotonoyl-CoA + H2O (R03026, EC 4.2.1.17). Catalysed by enoyl-CoA hydratase: ACN3XK_21150, ACN3XK_23315, ACN3XK_45220, ACN3XK_46190, ACN3XK_48295, ACN3XK_48885.
Acetoacetyl-CoA <=> Acetyl-CoA. 2 Acetyl-CoA <=> CoA + Acetoacetyl-CoA (R00238, EC 2.3.1.16, 2.3.1.9). Catalysed by acetyl-CoA C-acetyltransferase: ACN3XK_02380, ACN3XK_10790, ACN3XK_11175, ACN3XK_11765, ACN3XK_12820, ACN3XK_51335, ACN3XK_52250, ACN3XK_68180, ACN3XK_69165, ACN3XK_70910, ACN3XK_71160; acetyl-CoA acyltransferase: ACN3XK_09600, ACN3XK_10350, ACN3XK_20245, ACN3XK_22515, ACN3XK_24370, ACN3XK_24465, ACN3XK_35810, ACN3XK_36460, ACN3XK_46640, ACN3XK_47370, ACN3XK_51060, ACN3XK_67915.
(2S)-Ethylmalonyl-CoA <=> (2R)-Ethylmalonyl-CoA (R09979, EC 5.1.99.1). Catalysed by methylmalonyl-CoA/ethylmalonyl-CoA epimerase: mce.
Oxaloacetate + Acetyl-CoA <=> Citrate. Citrate + CoA <=> Acetyl-CoA + H2O + Oxaloacetate (R00351, EC 2.3.3.1). Catalysed by citrate synthase: ACN3XK_09550, ACN3XK_10300, ACN3XK_24560, ACN3XK_24965, ACN3XK_35635, ACN3XK_36240.
Isocitrate <=> Oxalosuccinate. Isocitrate + NADP+ <=> Oxalosuccinate + NADPH + H+ (R01899, EC 1.1.1.42). Catalysed by isocitrate dehydrogenase: ACN3XK_56280, ACN3XK_56845.
Oxalosuccinate <=> 2-Oxoglutarate. Oxalosuccinate <=> 2-Oxoglutarate + CO2 (R00268, EC 1.1.1.42). Catalysed by isocitrate dehydrogenase: ACN3XK_56280, ACN3XK_56845.
2-Oxoglutarate <=> L-Glutamate. L-Glutamate + NADP+ + H2O <=> 2-Oxoglutarate + Ammonia + NADPH + H+ (R00248, EC 1.4.1.13, 1.4.1.4). Catalysed by glutamate dehydrogenase (NADP+): gdhA (ACN3XK_60680), gdhA (ACN3XK_60840); glutamate synthase (NADPH) large chain: gltB (ACN3XK_38255), gltB (ACN3XK_40000); glutamate synthase (NADPH) small chain: ACN3XK_38250, ACN3XK_39995.
5-Aminopentanoate <=> 5-Oxopentanoate. 5-Aminopentanoate + 2-Oxoglutarate <=> 5-Oxopentanoate + L-Glutamate (R02274, EC 2.6.1.48). Catalysed by 4-aminobutyrate aminotransferase / (S)-3-amino-2-methylpropionate transaminase / 5-aminovalerate transaminase: gabT (ACN3XK_16955).
5-Oxopentanoate <=> Glutarate. 5-Oxopentanoate + NAD+ + H2O <=> Glutarate + NADH + H+ (R02401, EC 1.2.1.20). Catalysed by succinate-semialdehyde dehydrogenase / glutarate-semialdehyde dehydrogenase: ACN3XK_29075, ACN3XK_56505, ACN3XK_57085, ACN3XK_73210.
(S)-2-Hydroxyglutarate <=> 2-Oxoglutarate. (S)-2-Hydroxyglutarate + Quinone <=> 2-Oxoglutarate + Hydroquinone (R12217, EC 1.1.5.13). Catalysed by (S)-2-hydroxyglutarate dehydrogenase: lhgO (ACN3XK_05885), lhgO (ACN3XK_06135).
Glutaryl-CoA <=> Crotonoyl-CoA. Glutaryl-CoA + Electron-transferring flavoprotein <=> Crotonoyl-CoA + Reduced electron-transferring flavoprotein + CO2 (R02488, EC 1.3.8.6). Catalysed by glutaryl-CoA dehydrogenase: ACN3XK_05440, ACN3XK_05690, ACN3XK_28290, ACN3XK_28530.
L-Lysine <=> D-Lysine (R00460, EC 5.1.1.10). Catalysed by amino-acid racemase: ACN3XK_32580, ACN3XK_33765.
